Carnobacterium_maltaromaticum_A41_bc85_testmultiplegenomes (TheMEMOLab/SalmonMicrobialGenomeAtlas_SMGA): Exchange/demand reaction
Organism: Carnobacterium maltaromaticum
101 reactions and 138 genes.

1. Demand for ATP, Cytosolic (DM_atp_c_)
   ATP + H2O -> ADP + H+ + phosphate  (cytosol)

2. DNA replication (dreplication)
   -> DNA replication  (cytosol)
   Genes: (Carnobacterium_maltaromaticum_A41_bc85__testmultiplegenomes.RAST.CDS.2258 or Carnobacterium_maltaromaticum_A41_bc85__testmultiplegenomes.RAST.CDS.2259) or (Carnobacterium_maltaromaticum_A41_bc85__testmultiplegenomes.RAST.CDS.1734 and Carnobacterium_maltaromaticum_A41_bc85__testmultiplegenomes.RAST.CDS.3890 and (Carnobacterium_maltaromaticum_A41_bc85__testmultiplegenomes.RAST.CDS.3907 or Carnobacterium_maltaromaticum_A41_bc85__testmultiplegenomes.RAST.CDS.3905 or Carnobacterium_maltaromaticum_A41_bc85__testmultiplegenomes.RAST.CDS.3906) and Carnobacterium_maltaromaticum_A41_bc85__testmultiplegenomes.RAST.CDS.1360 and Carnobacterium_maltaromaticum_A41_bc85__testmultiplegenomes.RAST.CDS.6 and Carnobacterium_maltaromaticum_A41_bc85__testmultiplegenomes.RAST.CDS.2 and Carnobacterium_maltaromaticum_A41_bc85__testmultiplegenomes.RAST.CDS.1825 and Carnobacterium_maltaromaticum_A41_bc85__testmultiplegenomes.RAST.CDS.7 and Carnobacterium_maltaromaticum_A41_bc85__testmultiplegenomes.RAST.CDS.1810 and Carnobacterium_maltaromaticum_A41_bc85__testmultiplegenomes.RAST.CDS.1654 and Carnobacterium_maltaromaticum_A41_bc85__testmultiplegenomes.RAST.CDS.1902 and (Carnobacterium_maltaromaticum_A41_bc85__testmultiplegenomes.RAST.CDS.3032 or Carnobacterium_maltaromaticum_A41_bc85__testmultiplegenomes.RAST.CDS.971 or Carnobacterium_maltaromaticum_A41_bc85__testmultiplegenomes.RAST.CDS.9) and (Carnobacterium_maltaromaticum_A41_bc85__testmultiplegenomes.RAST.CDS.1756 or Carnobacterium_maltaromaticum_A41_bc85__testmultiplegenomes.RAST.CDS.1757) and Carnobacterium_maltaromaticum_A41_bc85__testmultiplegenomes.RAST.CDS.1 and (Carnobacterium_maltaromaticum_A41_bc85__testmultiplegenomes.RAST.CDS.1794 or Carnobacterium_maltaromaticum_A41_bc85__testmultiplegenomes.RAST.CDS.1795 or Carnobacterium_maltaromaticum_A41_bc85__testmultiplegenomes.RAST.CDS.1793) and (Carnobacterium_maltaromaticum_A41_bc85__testmultiplegenomes.RAST.CDS.1811 or Carnobacterium_maltaromaticum_A41_bc85__testmultiplegenomes.RAST.CDS.1812)) or (Carnobacterium_maltaromaticum_A41_bc85__testmultiplegenomes.RAST.CDS.2066 or Carnobacterium_maltaromaticum_A41_bc85__testmultiplegenomes.RAST.CDS.2065)

3. Protein biosynthesis (pbiosynthesis)
   -> Protein biosynthesis  (cytosol)
   Genes: (Carnobacterium_maltaromaticum_A41_bc85__testmultiplegenomes.RAST.CDS.2089 and Carnobacterium_maltaromaticum_A41_bc85__testmultiplegenomes.RAST.CDS.3984 and (Carnobacterium_maltaromaticum_A41_bc85__testmultiplegenomes.RAST.CDS.2940 or Carnobacterium_maltaromaticum_A41_bc85__testmultiplegenomes.RAST.CDS.2941) and Carnobacterium_maltaromaticum_A41_bc85__testmultiplegenomes.RAST.CDS.1534 and Carnobacterium_maltaromaticum_A41_bc85__testmultiplegenomes.RAST.CDS.4002 and (Carnobacterium_maltaromaticum_A41_bc85__testmultiplegenomes.RAST.CDS.452 or Carnobacterium_maltaromaticum_A41_bc85__testmultiplegenomes.RAST.CDS.453) and Carnobacterium_maltaromaticum_A41_bc85__testmultiplegenomes.RAST.CDS.2599 and (Carnobacterium_maltaromaticum_A41_bc85__testmultiplegenomes.RAST.CDS.3999 or Carnobacterium_maltaromaticum_A41_bc85__testmultiplegenomes.RAST.CDS.4000) and Carnobacterium_maltaromaticum_A41_bc85__testmultiplegenomes.RAST.CDS.1536 and Carnobacterium_maltaromaticum_A41_bc85__testmultiplegenomes.RAST.CDS.13 and Carnobacterium_maltaromaticum_A41_bc85__testmultiplegenomes.RAST.CDS.4043 and (Carnobacterium_maltaromaticum_A41_bc85__testmultiplegenomes.RAST.CDS.1312 or Carnobacterium_maltaromaticum_A41_bc85__testmultiplegenomes.RAST.CDS.1313) and Carnobacterium_maltaromaticum_A41_bc85__testmultiplegenomes.RAST.CDS.1852 and Carnobacterium_maltaromaticum_A41_bc85__testmultiplegenomes.RAST.CDS.2697 and (Carnobacterium_maltaromaticum_A41_bc85__testmultiplegenomes.RAST.CDS.3985 or Carnobacterium_maltaromaticum_A41_bc85__testmultiplegenomes.RAST.CDS.3986) and Carnobacterium_maltaromaticum_A41_bc85__testmultiplegenomes.RAST.CDS.4001 and Carnobacterium_maltaromaticum_A41_bc85__testmultiplegenomes.RAST.CDS.4044 and (Carnobacterium_maltaromaticum_A41_bc85__testmultiplegenomes.RAST.CDS.1267 or Carnobacterium_maltaromaticum_A41_bc85__testmultiplegenomes.RAST.CDS.1268 or Carnobacterium_maltaromaticum_A41_bc85__testmultiplegenomes.RAST.CDS.1269) and Carnobacterium_maltaromaticum_A41_bc85__testmultiplegenomes.RAST.CDS.4069 and Carnobacterium_maltaromaticum_A41_bc85__testmultiplegenomes.RAST.CDS.3964 and Carnobacterium_maltaromaticum_A41_bc85__testmultiplegenomes.RAST.CDS.3988 and Carnobacterium_maltaromaticum_A41_bc85__testmultiplegenomes.RAST.CDS.1518 and Carnobacterium_maltaromaticum_A41_bc85__testmultiplegenomes.RAST.CDS.3976 and Carnobacterium_maltaromaticum_A41_bc85__testmultiplegenomes.RAST.CDS.3994 and Carnobacterium_maltaromaticum_A41_bc85__testmultiplegenomes.RAST.CDS.3977 and Carnobacterium_maltaromaticum_A41_bc85__testmultiplegenomes.RAST.CDS.2069 and (Carnobacterium_maltaromaticum_A41_bc85__testmultiplegenomes.RAST.CDS.2070 or Carnobacterium_maltaromaticum_A41_bc85__testmultiplegenomes.RAST.CDS.2071) and Carnobacterium_maltaromaticum_A41_bc85__testmultiplegenomes.RAST.CDS.1768 and Carnobacterium_maltaromaticum_A41_bc85__testmultiplegenomes.RAST.CDS.2113 and Carnobacterium_maltaromaticum_A41_bc85__testmultiplegenomes.RAST.CDS.1579 and Carnobacterium_maltaromaticum_A41_bc85__testmultiplegenomes.RAST.CDS.3991 and Carnobacterium_maltaromaticum_A41_bc85__testmultiplegenomes.RAST.CDS.3997 and (Carnobacterium_maltaromaticum_A41_bc85__testmultiplegenomes.RAST.CDS.2273 or Carnobacterium_maltaromaticum_A41_bc85__testmultiplegenomes.RAST.CDS.2272) and (Carnobacterium_maltaromaticum_A41_bc85__testmultiplegenomes.RAST.CDS.854 or Carnobacterium_maltaromaticum_A41_bc85__testmultiplegenomes.RAST.CDS.1362 or Carnobacterium_maltaromaticum_A41_bc85__testmultiplegenomes.RAST.CDS.1361) and Carnobacterium_maltaromaticum_A41_bc85__testmultiplegenomes.RAST.CDS.3983 and (Carnobacterium_maltaromaticum_A41_bc85__testmultiplegenomes.RAST.CDS.594 or Carnobacterium_maltaromaticum_A41_bc85__testmultiplegenomes.RAST.CDS.593) and (Carnobacterium_maltaromaticum_A41_bc85__testmultiplegenomes.RAST.CDS.2097 or Carnobacterium_maltaromaticum_A41_bc85__testmultiplegenomes.RAST.CDS.4009) and Carnobacterium_maltaromaticum_A41_bc85__testmultiplegenomes.RAST.CDS.4287 and Carnobacterium_maltaromaticum_A41_bc85__testmultiplegenomes.RAST.CDS.1366 and Carnobacterium_maltaromaticum_A41_bc85__testmultiplegenomes.RAST.CDS.2598 and Carnobacterium_maltaromaticum_A41_bc85__testmultiplegenomes.RAST.CDS.1365 and Carnobacterium_maltaromaticum_A41_bc85__testmultiplegenomes.RAST.CDS.4003 and Carnobacterium_maltaromaticum_A41_bc85__testmultiplegenomes.RAST.CDS.1744 and Carnobacterium_maltaromaticum_A41_bc85__testmultiplegenomes.RAST.CDS.2939 and Carnobacterium_maltaromaticum_A41_bc85__testmultiplegenomes.RAST.CDS.3974 and Carnobacterium_maltaromaticum_A41_bc85__testmultiplegenomes.RAST.CDS.3965 and Carnobacterium_maltaromaticum_A41_bc85__testmultiplegenomes.RAST.CDS.3996 and Carnobacterium_maltaromaticum_A41_bc85__testmultiplegenomes.RAST.CDS.8 and Carnobacterium_maltaromaticum_A41_bc85__testmultiplegenomes.RAST.CDS.3990 and Carnobacterium_maltaromaticum_A41_bc85__testmultiplegenomes.RAST.CDS.1670 and (Carnobacterium_maltaromaticum_A41_bc85__testmultiplegenomes.RAST.CDS.719 or Carnobacterium_maltaromaticum_A41_bc85__testmultiplegenomes.RAST.CDS.3989) and Carnobacterium_maltaromaticum_A41_bc85__testmultiplegenomes.RAST.CDS.4004 and Carnobacterium_maltaromaticum_A41_bc85__testmultiplegenomes.RAST.CDS.3998 and Carnobacterium_maltaromaticum_A41_bc85__testmultiplegenomes.RAST.CDS.3995 and Carnobacterium_maltaromaticum_A41_bc85__testmultiplegenomes.RAST.CDS.1655 and Carnobacterium_maltaromaticum_A41_bc85__testmultiplegenomes.RAST.CDS.262 and Carnobacterium_maltaromaticum_A41_bc85__testmultiplegenomes.RAST.CDS.3987 and (Carnobacterium_maltaromaticum_A41_bc85__testmultiplegenomes.RAST.CDS.1427 or Carnobacterium_maltaromaticum_A41_bc85__testmultiplegenomes.RAST.CDS.1426) and Carnobacterium_maltaromaticum_A41_bc85__testmultiplegenomes.RAST.CDS.3770 and Carnobacterium_maltaromaticum_A41_bc85__testmultiplegenomes.RAST.CDS.2942 and Carnobacterium_maltaromaticum_A41_bc85__testmultiplegenomes.RAST.CDS.3992 and Carnobacterium_maltaromaticum_A41_bc85__testmultiplegenomes.RAST.CDS.10 and Carnobacterium_maltaromaticum_A41_bc85__testmultiplegenomes.RAST.CDS.1504 and Carnobacterium_maltaromaticum_A41_bc85__testmultiplegenomes.RAST.CDS.3993 and Carnobacterium_maltaromaticum_A41_bc85__testmultiplegenomes.RAST.CDS.1736 and (Carnobacterium_maltaromaticum_A41_bc85__testmultiplegenomes.RAST.CDS.2419 or Carnobacterium_maltaromaticum_A41_bc85__testmultiplegenomes.RAST.CDS.718 or Carnobacterium_maltaromaticum_A41_bc85__testmultiplegenomes.RAST.CDS.4049) and Carnobacterium_maltaromaticum_A41_bc85__testmultiplegenomes.RAST.CDS.3251 and (Carnobacterium_maltaromaticum_A41_bc85__testmultiplegenomes.RAST.CDS.1763 or Carnobacterium_maltaromaticum_A41_bc85__testmultiplegenomes.RAST.CDS.1762) and (Carnobacterium_maltaromaticum_A41_bc85__testmultiplegenomes.RAST.CDS.4008 or Carnobacterium_maltaromaticum_A41_bc85__testmultiplegenomes.RAST.CDS.2096) and Carnobacterium_maltaromaticum_A41_bc85__testmultiplegenomes.RAST.CDS.2112 and Carnobacterium_maltaromaticum_A41_bc85__testmultiplegenomes.RAST.CDS.4071 and Carnobacterium_maltaromaticum_A41_bc85__testmultiplegenomes.RAST.CDS.3978) or Carnobacterium_maltaromaticum_A41_bc85__testmultiplegenomes.RAST.CDS.583 or Carnobacterium_maltaromaticum_A41_bc85__testmultiplegenomes.RAST.CDS.1602 or Carnobacterium_maltaromaticum_A41_bc85__testmultiplegenomes.RAST.CDS.4045 or (Carnobacterium_maltaromaticum_A41_bc85__testmultiplegenomes.RAST.CDS.4041 or Carnobacterium_maltaromaticum_A41_bc85__testmultiplegenomes.RAST.CDS.4042)

4. RNA transcription (rtranscription)
   -> RNA transcription  (cytosol)
   Genes: (Carnobacterium_maltaromaticum_A41_bc85__testmultiplegenomes.RAST.CDS.4013 or Carnobacterium_maltaromaticum_A41_bc85__testmultiplegenomes.RAST.CDS.4012 or Carnobacterium_maltaromaticum_A41_bc85__testmultiplegenomes.RAST.CDS.4014 or Carnobacterium_maltaromaticum_A41_bc85__testmultiplegenomes.RAST.CDS.4011) and Carnobacterium_maltaromaticum_A41_bc85__testmultiplegenomes.RAST.CDS.3975 and Carnobacterium_maltaromaticum_A41_bc85__testmultiplegenomes.RAST.CDS.1755 and Carnobacterium_maltaromaticum_A41_bc85__testmultiplegenomes.RAST.CDS.4286 and (Carnobacterium_maltaromaticum_A41_bc85__testmultiplegenomes.RAST.CDS.97 or Carnobacterium_maltaromaticum_A41_bc85__testmultiplegenomes.RAST.CDS.98) and (Carnobacterium_maltaromaticum_A41_bc85__testmultiplegenomes.RAST.CDS.2064 or Carnobacterium_maltaromaticum_A41_bc85__testmultiplegenomes.RAST.CDS.2370) and Carnobacterium_maltaromaticum_A41_bc85__testmultiplegenomes.RAST.CDS.96 and (Carnobacterium_maltaromaticum_A41_bc85__testmultiplegenomes.RAST.CDS.4013 or Carnobacterium_maltaromaticum_A41_bc85__testmultiplegenomes.RAST.CDS.4011 or Carnobacterium_maltaromaticum_A41_bc85__testmultiplegenomes.RAST.CDS.4014 or Carnobacterium_maltaromaticum_A41_bc85__testmultiplegenomes.RAST.CDS.4012) and (Carnobacterium_maltaromaticum_A41_bc85__testmultiplegenomes.RAST.CDS.2254 or Carnobacterium_maltaromaticum_A41_bc85__testmultiplegenomes.RAST.CDS.2255)

Boundary reactions, cytosol, leaves the system: Hydroquinone; KDO(2)-lipid IV(A) with laurate.

Boundary reactions, cytosol, both ways: 4,5-dihydroxy-2,3-pentanedione; Produced biomass.

Boundary reactions, extracellular space, both ways: 1,2-Diacyl-sn-glycerol (dioctadecanoyl, n-C18:0); 4-Aminobutanoate; Acetate; Acetaldehyde; N-acetyl-D-glucosamine; S-Adenosyl-L-homocysteine; Allantoin; D-Arabinose; Arbutin; L-arginine; Arsenobetaine; Biotin; calcium(2+); Cadmium; cellobiose; Choline; Choline sulfate; Citrate; Chloride; Carbon dioxide; Co2+; crotonobetaine; Cu2+; L-cysteine; laurate; Ethanolamine; Ethanol; Fe2+; Fe3+; Ferrichrome; Folate; Formate; D-Fructose; galactitol; D-Glucosamine; gamma-butyrobetaine; D-glucose; D-gluconate; L-glutamine; L-glutamate; glycine betaine; Glycerol; Glycerol 3-phosphate; Gly-Cys; proton; Water; Hg2+; L-histidine; Hypoxanthine; L-isoleucine; potassium; D-lactate; L-leucine; L-malate; Maltose; D-Mannose; D-Methionine; L-methionine; L-methionine-R-sulfoxide; L-Methionine Sulfoxide; magnesium; Mn2+; D-Mannitol; Sodium; Nicotinate; Ammonium; O2; Ornithine; oxalate(2-); Lead; L-phenylalanine; Protoheme; hydrogenphosphate; (R)-Pantothenate; Putrescine; D-ribose; Riboflavin; Salicin; D-glucitol; Siroheme; sulfate; Spermidine; Succinate; Sucrose; Thiamin; Trehalose; L-tryptophan; tetradecanoate (n-C14:0); uracil; Urea; L-valine; Xanthine; Zinc.

Genes: Carnobacterium_maltaromaticum_A41_bc85__testmultiplegenomes.RAST.CDS.2258, Carnobacterium_maltaromaticum_A41_bc85__testmultiplegenomes.RAST.CDS.2259, Carnobacterium_maltaromaticum_A41_bc85__testmultiplegenomes.RAST.CDS.1734, Carnobacterium_maltaromaticum_A41_bc85__testmultiplegenomes.RAST.CDS.3890, Carnobacterium_maltaromaticum_A41_bc85__testmultiplegenomes.RAST.CDS.3907, Carnobacterium_maltaromaticum_A41_bc85__testmultiplegenomes.RAST.CDS.3905, Carnobacterium_maltaromaticum_A41_bc85__testmultiplegenomes.RAST.CDS.3906, Carnobacterium_maltaromaticum_A41_bc85__testmultiplegenomes.RAST.CDS.1360, Carnobacterium_maltaromaticum_A41_bc85__testmultiplegenomes.RAST.CDS.6, Carnobacterium_maltaromaticum_A41_bc85__testmultiplegenomes.RAST.CDS.2, Carnobacterium_maltaromaticum_A41_bc85__testmultiplegenomes.RAST.CDS.1825, Carnobacterium_maltaromaticum_A41_bc85__testmultiplegenomes.RAST.CDS.7, Carnobacterium_maltaromaticum_A41_bc85__testmultiplegenomes.RAST.CDS.1810, Carnobacterium_maltaromaticum_A41_bc85__testmultiplegenomes.RAST.CDS.1654, Carnobacterium_maltaromaticum_A41_bc85__testmultiplegenomes.RAST.CDS.1902, Carnobacterium_maltaromaticum_A41_bc85__testmultiplegenomes.RAST.CDS.3032, Carnobacterium_maltaromaticum_A41_bc85__testmultiplegenomes.RAST.CDS.971, Carnobacterium_maltaromaticum_A41_bc85__testmultiplegenomes.RAST.CDS.9, Carnobacterium_maltaromaticum_A41_bc85__testmultiplegenomes.RAST.CDS.1756, Carnobacterium_maltaromaticum_A41_bc85__testmultiplegenomes.RAST.CDS.1757, Carnobacterium_maltaromaticum_A41_bc85__testmultiplegenomes.RAST.CDS.1, Carnobacterium_maltaromaticum_A41_bc85__testmultiplegenomes.RAST.CDS.1794, Carnobacterium_maltaromaticum_A41_bc85__testmultiplegenomes.RAST.CDS.1795, Carnobacterium_maltaromaticum_A41_bc85__testmultiplegenomes.RAST.CDS.1793, Carnobacterium_maltaromaticum_A41_bc85__testmultiplegenomes.RAST.CDS.1811, Carnobacterium_maltaromaticum_A41_bc85__testmultiplegenomes.RAST.CDS.1812, Carnobacterium_maltaromaticum_A41_bc85__testmultiplegenomes.RAST.CDS.2066, Carnobacterium_maltaromaticum_A41_bc85__testmultiplegenomes.RAST.CDS.2065, Carnobacterium_maltaromaticum_A41_bc85__testmultiplegenomes.RAST.CDS.2089, Carnobacterium_maltaromaticum_A41_bc85__testmultiplegenomes.RAST.CDS.3984, Carnobacterium_maltaromaticum_A41_bc85__testmultiplegenomes.RAST.CDS.2940, Carnobacterium_maltaromaticum_A41_bc85__testmultiplegenomes.RAST.CDS.2941, Carnobacterium_maltaromaticum_A41_bc85__testmultiplegenomes.RAST.CDS.1534, Carnobacterium_maltaromaticum_A41_bc85__testmultiplegenomes.RAST.CDS.4002, Carnobacterium_maltaromaticum_A41_bc85__testmultiplegenomes.RAST.CDS.452, Carnobacterium_maltaromaticum_A41_bc85__testmultiplegenomes.RAST.CDS.453, Carnobacterium_maltaromaticum_A41_bc85__testmultiplegenomes.RAST.CDS.2599, Carnobacterium_maltaromaticum_A41_bc85__testmultiplegenomes.RAST.CDS.3999, Carnobacterium_maltaromaticum_A41_bc85__testmultiplegenomes.RAST.CDS.4000, Carnobacterium_maltaromaticum_A41_bc85__testmultiplegenomes.RAST.CDS.1536, Carnobacterium_maltaromaticum_A41_bc85__testmultiplegenomes.RAST.CDS.13, Carnobacterium_maltaromaticum_A41_bc85__testmultiplegenomes.RAST.CDS.4043, Carnobacterium_maltaromaticum_A41_bc85__testmultiplegenomes.RAST.CDS.1312, Carnobacterium_maltaromaticum_A41_bc85__testmultiplegenomes.RAST.CDS.1313, Carnobacterium_maltaromaticum_A41_bc85__testmultiplegenomes.RAST.CDS.1852, Carnobacterium_maltaromaticum_A41_bc85__testmultiplegenomes.RAST.CDS.2697, Carnobacterium_maltaromaticum_A41_bc85__testmultiplegenomes.RAST.CDS.3985, Carnobacterium_maltaromaticum_A41_bc85__testmultiplegenomes.RAST.CDS.3986, Carnobacterium_maltaromaticum_A41_bc85__testmultiplegenomes.RAST.CDS.4001, Carnobacterium_maltaromaticum_A41_bc85__testmultiplegenomes.RAST.CDS.4044, Carnobacterium_maltaromaticum_A41_bc85__testmultiplegenomes.RAST.CDS.1267, Carnobacterium_maltaromaticum_A41_bc85__testmultiplegenomes.RAST.CDS.1268, Carnobacterium_maltaromaticum_A41_bc85__testmultiplegenomes.RAST.CDS.1269, Carnobacterium_maltaromaticum_A41_bc85__testmultiplegenomes.RAST.CDS.4069, Carnobacterium_maltaromaticum_A41_bc85__testmultiplegenomes.RAST.CDS.3964, Carnobacterium_maltaromaticum_A41_bc85__testmultiplegenomes.RAST.CDS.3988, Carnobacterium_maltaromaticum_A41_bc85__testmultiplegenomes.RAST.CDS.1518, Carnobacterium_maltaromaticum_A41_bc85__testmultiplegenomes.RAST.CDS.3976, Carnobacterium_maltaromaticum_A41_bc85__testmultiplegenomes.RAST.CDS.3994, Carnobacterium_maltaromaticum_A41_bc85__testmultiplegenomes.RAST.CDS.3977, Carnobacterium_maltaromaticum_A41_bc85__testmultiplegenomes.RAST.CDS.2069, Carnobacterium_maltaromaticum_A41_bc85__testmultiplegenomes.RAST.CDS.2070, Carnobacterium_maltaromaticum_A41_bc85__testmultiplegenomes.RAST.CDS.2071, Carnobacterium_maltaromaticum_A41_bc85__testmultiplegenomes.RAST.CDS.1768, Carnobacterium_maltaromaticum_A41_bc85__testmultiplegenomes.RAST.CDS.2113, Carnobacterium_maltaromaticum_A41_bc85__testmultiplegenomes.RAST.CDS.1579, Carnobacterium_maltaromaticum_A41_bc85__testmultiplegenomes.RAST.CDS.3991, Carnobacterium_maltaromaticum_A41_bc85__testmultiplegenomes.RAST.CDS.3997, Carnobacterium_maltaromaticum_A41_bc85__testmultiplegenomes.RAST.CDS.2273, Carnobacterium_maltaromaticum_A41_bc85__testmultiplegenomes.RAST.CDS.2272, Carnobacterium_maltaromaticum_A41_bc85__testmultiplegenomes.RAST.CDS.854, Carnobacterium_maltaromaticum_A41_bc85__testmultiplegenomes.RAST.CDS.1362, Carnobacterium_maltaromaticum_A41_bc85__testmultiplegenomes.RAST.CDS.1361, Carnobacterium_maltaromaticum_A41_bc85__testmultiplegenomes.RAST.CDS.3983, Carnobacterium_maltaromaticum_A41_bc85__testmultiplegenomes.RAST.CDS.594, Carnobacterium_maltaromaticum_A41_bc85__testmultiplegenomes.RAST.CDS.593, Carnobacterium_maltaromaticum_A41_bc85__testmultiplegenomes.RAST.CDS.2097, Carnobacterium_maltaromaticum_A41_bc85__testmultiplegenomes.RAST.CDS.4009, Carnobacterium_maltaromaticum_A41_bc85__testmultiplegenomes.RAST.CDS.4287, Carnobacterium_maltaromaticum_A41_bc85__testmultiplegenomes.RAST.CDS.1366, Carnobacterium_maltaromaticum_A41_bc85__testmultiplegenomes.RAST.CDS.2598, Carnobacterium_maltaromaticum_A41_bc85__testmultiplegenomes.RAST.CDS.1365, Carnobacterium_maltaromaticum_A41_bc85__testmultiplegenomes.RAST.CDS.4003, Carnobacterium_maltaromaticum_A41_bc85__testmultiplegenomes.RAST.CDS.1744, Carnobacterium_maltaromaticum_A41_bc85__testmultiplegenomes.RAST.CDS.2939, Carnobacterium_maltaromaticum_A41_bc85__testmultiplegenomes.RAST.CDS.3974, Carnobacterium_maltaromaticum_A41_bc85__testmultiplegenomes.RAST.CDS.3965, Carnobacterium_maltaromaticum_A41_bc85__testmultiplegenomes.RAST.CDS.3996, Carnobacterium_maltaromaticum_A41_bc85__testmultiplegenomes.RAST.CDS.8, Carnobacterium_maltaromaticum_A41_bc85__testmultiplegenomes.RAST.CDS.3990, Carnobacterium_maltaromaticum_A41_bc85__testmultiplegenomes.RAST.CDS.1670, Carnobacterium_maltaromaticum_A41_bc85__testmultiplegenomes.RAST.CDS.719, Carnobacterium_maltaromaticum_A41_bc85__testmultiplegenomes.RAST.CDS.3989, Carnobacterium_maltaromaticum_A41_bc85__testmultiplegenomes.RAST.CDS.4004, Carnobacterium_maltaromaticum_A41_bc85__testmultiplegenomes.RAST.CDS.3998, Carnobacterium_maltaromaticum_A41_bc85__testmultiplegenomes.RAST.CDS.3995, Carnobacterium_maltaromaticum_A41_bc85__testmultiplegenomes.RAST.CDS.1655, Carnobacterium_maltaromaticum_A41_bc85__testmultiplegenomes.RAST.CDS.262, Carnobacterium_maltaromaticum_A41_bc85__testmultiplegenomes.RAST.CDS.3987, Carnobacterium_maltaromaticum_A41_bc85__testmultiplegenomes.RAST.CDS.1427, Carnobacterium_maltaromaticum_A41_bc85__testmultiplegenomes.RAST.CDS.1426, Carnobacterium_maltaromaticum_A41_bc85__testmultiplegenomes.RAST.CDS.3770, Carnobacterium_maltaromaticum_A41_bc85__testmultiplegenomes.RAST.CDS.2942, Carnobacterium_maltaromaticum_A41_bc85__testmultiplegenomes.RAST.CDS.3992, Carnobacterium_maltaromaticum_A41_bc85__testmultiplegenomes.RAST.CDS.10, Carnobacterium_maltaromaticum_A41_bc85__testmultiplegenomes.RAST.CDS.1504, Carnobacterium_maltaromaticum_A41_bc85__testmultiplegenomes.RAST.CDS.3993, Carnobacterium_maltaromaticum_A41_bc85__testmultiplegenomes.RAST.CDS.1736, Carnobacterium_maltaromaticum_A41_bc85__testmultiplegenomes.RAST.CDS.2419, Carnobacterium_maltaromaticum_A41_bc85__testmultiplegenomes.RAST.CDS.718, Carnobacterium_maltaromaticum_A41_bc85__testmultiplegenomes.RAST.CDS.4049, Carnobacterium_maltaromaticum_A41_bc85__testmultiplegenomes.RAST.CDS.3251, Carnobacterium_maltaromaticum_A41_bc85__testmultiplegenomes.RAST.CDS.1763, Carnobacterium_maltaromaticum_A41_bc85__testmultiplegenomes.RAST.CDS.1762, Carnobacterium_maltaromaticum_A41_bc85__testmultiplegenomes.RAST.CDS.4008, Carnobacterium_maltaromaticum_A41_bc85__testmultiplegenomes.RAST.CDS.2096, Carnobacterium_maltaromaticum_A41_bc85__testmultiplegenomes.RAST.CDS.2112, Carnobacterium_maltaromaticum_A41_bc85__testmultiplegenomes.RAST.CDS.4071, Carnobacterium_maltaromaticum_A41_bc85__testmultiplegenomes.RAST.CDS.3978, Carnobacterium_maltaromaticum_A41_bc85__testmultiplegenomes.RAST.CDS.583, Carnobacterium_maltaromaticum_A41_bc85__testmultiplegenomes.RAST.CDS.1602, Carnobacterium_maltaromaticum_A41_bc85__testmultiplegenomes.RAST.CDS.4045, Carnobacterium_maltaromaticum_A41_bc85__testmultiplegenomes.RAST.CDS.4041, Carnobacterium_maltaromaticum_A41_bc85__testmultiplegenomes.RAST.CDS.4042, Carnobacterium_maltaromaticum_A41_bc85__testmultiplegenomes.RAST.CDS.4013, Carnobacterium_maltaromaticum_A41_bc85__testmultiplegenomes.RAST.CDS.4012, Carnobacterium_maltaromaticum_A41_bc85__testmultiplegenomes.RAST.CDS.4014, Carnobacterium_maltaromaticum_A41_bc85__testmultiplegenomes.RAST.CDS.4011, Carnobacterium_maltaromaticum_A41_bc85__testmultiplegenomes.RAST.CDS.3975, Carnobacterium_maltaromaticum_A41_bc85__testmultiplegenomes.RAST.CDS.1755, Carnobacterium_maltaromaticum_A41_bc85__testmultiplegenomes.RAST.CDS.4286, Carnobacterium_maltaromaticum_A41_bc85__testmultiplegenomes.RAST.CDS.97, Carnobacterium_maltaromaticum_A41_bc85__testmultiplegenomes.RAST.CDS.98, Carnobacterium_maltaromaticum_A41_bc85__testmultiplegenomes.RAST.CDS.2064, Carnobacterium_maltaromaticum_A41_bc85__testmultiplegenomes.RAST.CDS.2370, Carnobacterium_maltaromaticum_A41_bc85__testmultiplegenomes.RAST.CDS.96, Carnobacterium_maltaromaticum_A41_bc85__testmultiplegenomes.RAST.CDS.2254, Carnobacterium_maltaromaticum_A41_bc85__testmultiplegenomes.RAST.CDS.2255